Chlorocyclohexane and chlorobenzene degradation in Thermobispora bispora (strain ATCC 19993 / DSM 43833 / CBS 139.67 / JCM 10125 / NBRC 14880 / R51)
Subsystem of Path2Models BMID000000141770, a genome-scale metabolic model of Thermobispora bispora (strain ATCC 19993 / DSM 43833 / CBS 139.67 / JCM 10125 / NBRC 14880 / R51). It holds 7 reactions and 3 genes.
The model assigns no subsystems; reactions are grouped by the KEGG pathway of their KEGG reaction, so a group may be only a fragment of its pathway. Arrows are two-way because the pipeline did not curate directions.

1. 4-carboxymethylenebut-2-en-4-olide lactonohydrolase (MNXR60298_i), EC 3.1.1.45
   H2O + trans-dienelactone ⇌ H(+) + maleylacetate  (intracellular)
   Genes: Tbis_2726 or MetaCyc_GHSI_2769_MONOMER

2. 4-Carboxymethylenebut-2-en-4-olide lactonohydrolase (MNXR10798_i), EC 3.1.1.45
   H2O + 4-carboxylatomethylenebut-2-en-4-olide ⇌ H(+) + maleylacetate  (intracellular)
   Genes: Tbis_2726 or MetaCyc_GHSI_2769_MONOMER

3. 4-carboxymethylenebut-2-en-4-olide lactonohydrolase (MNXR60296_i), EC 3.1.1.45
   H2O + 2,5-dichloro-trans-dienelactone ⇌ H(+) + 2,5-dichloro-4-oxohex-2-enedioate(2-)  (intracellular)
   Genes: Tbis_2726

4. benzene,NADH:oxygene 1,2-oxidoreductase (MNXR7517_i), EC 1.14.12.3
   H(+) + NADH(2-) + benzene + dioxygen ⇌ cis-1,2-dihydrobenzene-1,2-diol + NAD(+)  (intracellular)
   Genes: Tbis_1970

5. R05511 (MNXR16163_i), EC 3.1.1.45
   H2O + cis-2-chloro-4-carboxylatomethylenebut-2-en-1,4-olide ⇌ H(+) + 2-chloromaleylacetate  (intracellular)
   Genes: Tbis_2726

6. Protoanemonin lactonohydrolase (MNXR41907_i), EC 3.1.1.45
   H2O + protoanemonin ⇌ H(+) + cis-Acetylacrylate  (intracellular)
   Genes: Tbis_2726

7. 2,3,5-trichlorodienelactone lactonohydrolase (MNXR61046_i), EC 3.1.1.45
   H2O + 2,3,5-Trichlorodienelactone ⇌ H(+) + 2,3,5-trichloromaleylacetic acid  (intracellular)
   Genes: Tbis_2726

Genes: Tbis_2726, MetaCyc_GHSI_2769_MONOMER, Tbis_1970